One subsystem of Path2Models BMID000000142461, a genome-scale metabolic model of Mycoplasma gallisepticum NC08_2008.031-4-3P: 11 reactions and 10 genes.
The model assigns no subsystems; reactions are grouped by the KEGG pathway of their KEGG reaction, so a group may be only a fragment of its pathway. Arrows are two-way because the pipeline did not curate directions.

1. D-fructose-1,6-bisphosphate D-glyceraldehyde-3-phosphate-lyase (glycerone-phosphate-forming), EC 4.1.2.13
   D-fructofuranose 1,6-bisphosphate(4-) ⇌ D-glyceraldehyde 3-phosphate + glycerone phosphate  (intracellular)
   Genes: HFMG08NCA_4943
   KEGG R01068, R01070

2. D-glyceraldehyde-3-phosphate:NAD+ oxidoreductase (phosphorylating), EC 1.2.1.12, 1.2.1.13, 1.2.1.59
   H(+) + NADH(2-) + 3-phosphonato-D-glyceroyl phosphate(4-) ⇌ D-glyceraldehyde 3-phosphate + NAD(+) + phosphate  (intracellular)
   Genes: HFMG08NCA_2311 or HFMG08NCA_4263
   KEGG R01061

3. D-glyceraldehyde-3-phosphate aldose-ketose-isomerase, EC 5.3.1.1
   glycerone phosphate ⇌ D-glyceraldehyde 3-phosphate  (intracellular)
   Genes: HFMG08NCA_4384
   KEGG R01015

4. Sedoheptulose-7-phosphate:D-glyceraldehyde-3-phosphate glycolaldehyde transferase, EC 2.2.1.1
   sedoheptulose 7-phosphate(2-) + D-glyceraldehyde 3-phosphate ⇌ D-xylulose 5-phosphate(2-) + D-ribose 5-phosphate  (intracellular)
   Genes: HFMG08NCA_0200 or HFMG08NCA_4323
   KEGG R01641

5. D-ribose-5-phosphate aldose-ketose-isomerase, EC 5.3.1.20, 5.3.1.6
   D-ribulose 5-phosphate(2-) ⇌ D-ribose 5-phosphate  (intracellular)
   Genes: HFMG08NCA_1046
   KEGG R01056

6. D-Ribulose-5-phosphate 3-epimerase, EC 5.1.3.1
   D-xylulose 5-phosphate(2-) ⇌ D-ribulose 5-phosphate(2-)  (intracellular)
   Genes: HFMG08NCA_4786
   KEGG R01529

7. D-Fructose 6-phosphate:D-glyceraldehyde-3-phosphate glycolaldehyde transferase, EC 2.2.1.1
   D-xylulose 5-phosphate(2-) + D-erythrose 4-phosphate(2-) ⇌ D-glyceraldehyde 3-phosphate + beta-D-fructofuranose 6-phosphate(2-)  (intracellular)
   Genes: HFMG08NCA_0200 or HFMG08NCA_4323
   KEGG R01067, R01830

8. D-glyceraldehyde-3-phosphate:NADP+ oxidoreductase (phosphorylating), EC 1.2.1.13, 1.2.1.59
   H(+) + 3-phosphonato-D-glyceroyl phosphate(4-) + NADPH ⇌ NADP(+) + D-glyceraldehyde 3-phosphate + phosphate  (intracellular)
   Genes: HFMG08NCA_2311 or HFMG08NCA_4263
   KEGG R01063

9. D-Fructose-1,6-bisphosphate 1-phosphohydrolase, EC 3.1.3.11
   H2O + D-fructofuranose 1,6-bisphosphate(4-) ⇌ beta-D-fructofuranose 6-phosphate(2-) + phosphate  (intracellular)
   Genes: HFMG08NCA_3542
   KEGG R00762, R04780

10. Sedoheptulose 1,7-bisphosphate D-glyceraldehyde-3-phosphate-lyase, EC 4.1.2.-, 4.1.2.13
   D-erythrose 4-phosphate(2-) + glycerone phosphate ⇌ sedoheptulose 1,7-bisphosphate(4-)  (intracellular)
   Genes: HFMG08NCA_4943
   KEGG R01829

11. ATP:3-phospho-D-glycerate 1-phosphotransferase, EC 2.7.2.3
   3-phosphonato-D-glyceroyl phosphate(4-) + ADP ⇌ 3-phospho-D-glycerate + ATP  (intracellular)
   Genes: HFMG08NCA_2316
   KEGG R01512

Genes: HFMG08NCA_4943, HFMG08NCA_2311, HFMG08NCA_4263, HFMG08NCA_4384, HFMG08NCA_2316, HFMG08NCA_0200, HFMG08NCA_4323, HFMG08NCA_1046, HFMG08NCA_4786, HFMG08NCA_3542

Subsystem: Carbon fixation in photosynthetic organisms